A KEGG organism pathway
Organism: Kaistella carnis (Prokaryotes > Bacteria > Bacteroidota > Kaistella) (part 6 of 6)
Derived from the reference map by orthology, which does not show that the pathway is active here.

## Further reactions
* Pyridoxal phosphate <=> Pyridoxamine phosphate. Pyridoxamine phosphate + H2O + Oxygen <=> Pyridoxal phosphate + Ammonia + Hydrogen peroxide (R00277, EC 1.4.3.5). Catalysed by pyridoxamine 5'-phosphate oxidase: pdxH.
* O-Phospho-L-serine <=> L-Cysteine. O-Phospho-L-serine + Hydrogen sulfide <=> L-Cysteine + Orthophosphate (R07274, EC 2.5.1.47). Catalysed by cysteine synthase: cysK.
* Tryptamine <=> Indole-3-acetaldehyde. Tryptamine + H2O + Oxygen <=> Indole-3-acetaldehyde + Ammonia + Hydrogen peroxide (R02173, EC 1.4.3.4). Catalysed by monoamine oxidase: EIB73_01380.
* Thymidine <=> dTMP. ATP + Thymidine <=> ADP + dTMP (R01567, EC 2.7.1.21). Catalysed by thymidine kinase: EIB73_10365.
* dTTP <=> dTMP. dTTP + H2O <=> dTMP + Diphosphate (R11323, EC 3.6.1.-). Catalysed by nucleoside triphosphate pyrophosphatase: maf.
* Thymidine <=> dTMP. dTMP + H2O <=> Thymidine + Orthophosphate (R01569, EC 3.1.3.5). Catalysed by 5'-nucleotidase: EIB73_00610, EIB73_14395; 5'/3'-nucleotidase: surE.
* 3-Hydroxypimeloyl-CoA <=> 3-Oxopimeloyl-CoA. 3-Hydroxypimeloyl-CoA + NAD+ <=> 3-Oxopimeloyl-CoA + NADH + H+ (R05305, EC 1.1.1.35). Catalysed by 3-hydroxyacyl-CoA dehydrogenase: EIB73_03790.
* 3-Oxopimeloyl-CoA <=> Glutaryl-CoA. 3-Oxopimeloyl-CoA + CoA <=> Glutaryl-CoA + Acetyl-CoA (R05586, EC 2.3.1.16). Catalysed by acetyl-CoA acyltransferase: EIB73_03795.
* Biotin <=> Biotinyl-5'-AMP. ATP + Biotin <=> Diphosphate + Biotinyl-5'-AMP (R01074, EC 6.3.4.15). Catalysed by BirA family transcriptional regulator, biotin operon repressor / biotin---[acetyl-CoA-carboxylase] ligase: EIB73_09645.
* Biotinyl-5'-AMP <=> Holo-[carboxylase]. Biotinyl-5'-AMP + Apo-[carboxylase] <=> AMP + Holo-[carboxylase] (R05145, EC 6.3.4.15). Catalysed by BirA family transcriptional regulator, biotin operon repressor / biotin---[acetyl-CoA-carboxylase] ligase: EIB73_09645.
* HCO3- <=> CO2. HCO3- + H+ <=> CO2 + H2O (R10092, EC 4.2.1.1). Catalysed by carbonic anhydrase: EIB73_09215, EIB73_09230.
* Starch <=> alpha-D-Glucose. Starch + H2O <=> D-Glucose + Starch (R01790, EC 3.2.1.3). Catalysed by glucan 1,4-alpha-glucosidase: EIB73_00060.
* Starch <=> Dextrin. Starch <=> Dextrin + Maltose (R02112, EC 3.2.1.1, 3.2.1.133). Catalysed by alpha-amylase: EIB73_00710, EIB73_06705, EIB73_07850; cyclomaltodextrinase / maltogenic alpha-amylase / neopullulanase: EIB73_04865.
* Cyclomaltodextrin <=> Maltodextrin. Cyclomaltodextrin + H2O <=> Maltodextrin (R03122, EC 3.2.1.54). Catalysed by cyclomaltodextrinase / maltogenic alpha-amylase / neopullulanase: EIB73_04865.
* Maltodextrin <=> Maltose. Maltodextrin + H2O <=> Maltose (R11262, EC 3.2.1.1, 3.2.1.133). Catalysed by alpha-amylase: EIB73_00710, EIB73_06705, EIB73_07850; cyclomaltodextrinase / maltogenic alpha-amylase / neopullulanase: EIB73_04865.
* Maltose <=> D-Glucose. Amylose + n D-Glucose <=> n Maltose (R05196, EC 2.4.1.25). Catalysed by 4-alpha-glucanotransferase: EIB73_13000.
* 7,8-Dihydrobiopterin <=> Biopterin. 7,8-Dihydrobiopterin + NADP+ <=> Biopterin + NADPH + H+ (R12644, EC 1.5.1.33). Catalysed by pteridine reductase: EIB73_06225.
* Tetrahydrobiopterin <=> Biopterin. Tetrahydrobiopterin + 2 NADP+ <=> Biopterin + 2 NADPH + 2 H+ (R01812, EC 1.5.1.33). Catalysed by pteridine reductase: EIB73_06225.
* 4a-Hydroxytetrahydrobiopterin <=> Dihydrobiopterin. 4a-Hydroxytetrahydrobiopterin <=> Dihydrobiopterin + H2O (R04734, EC 4.2.1.96). Catalysed by 4a-hydroxytetrahydrobiopterin dehydratase: EIB73_03825.
* Tetrahydrobiopterin <=> 7,8-Dihydrobiopterin. Tetrahydrobiopterin + NADP+ <=> 7,8-Dihydrobiopterin + NADPH + H+ (R11765, EC 1.5.1.3, 1.5.1.33). Catalysed by dihydrofolate reductase: EIB73_07795; pteridine reductase: EIB73_06225.
* Tyramine <=> 4-Hydroxyphenylacetaldehyde. Tyramine + H2O + Oxygen <=> 4-Hydroxyphenylacetaldehyde + Ammonia + Hydrogen peroxide (R02382, EC 1.4.3.4). Catalysed by monoamine oxidase: EIB73_01380.
* Trimethylamine <=> Trimethylamine N-oxide. Trimethylamine + NADPH + H+ + Oxygen <=> Trimethylamine N-oxide + NADP+ + H2O (R05623, EC 1.14.13.148). Catalysed by trimethylamine monooxygenase: EIB73_03325.
* Dopamine <=> 3,4-Dihydroxyphenylacetaldehyde. Dopamine + H2O + Oxygen <=> 3,4-Dihydroxyphenylacetaldehyde + Ammonia + Hydrogen peroxide (R04300, EC 1.4.3.4). Catalysed by monoamine oxidase: EIB73_01380.
* 3-Methoxytyramine <=> 3-Methoxy-4-hydroxyphenylacetaldehyde. 3-Methoxytyramine + H2O + Oxygen <=> 3-Methoxy-4-hydroxyphenylacetaldehyde + Hydrogen peroxide + Ammonia (R04890, EC 1.4.3.4). Catalysed by monoamine oxidase: EIB73_01380.
* Propanoate <=> Propanoyl-CoA. ATP + Propanoate + CoA <=> AMP + Diphosphate + Propanoyl-CoA (R00925, EC 6.2.1.1, 6.2.1.17). Catalysed by acetyl-CoA synthetase: acs; propionyl-CoA synthetase: prpE (EIB73_04480).
* D-Tagatose 6-phosphate <=> D-Tagatose 1,6-bisphosphate. D-Tagatose 6-phosphate + ATP <=> D-Tagatose 1,6-bisphosphate + ADP (R03236, EC 2.7.1.11). Catalysed by 6-phosphofructokinase 1: pfkA.
* D-Tagatose 6-phosphate <=> D-Tagatose 1,6-bisphosphate. CTP + D-Tagatose 6-phosphate <=> CDP + D-Tagatose 1,6-bisphosphate (R03237, EC 2.7.1.11). Catalysed by 6-phosphofructokinase 1: pfkA.
* D-Tagatose 6-phosphate <=> D-Tagatose 1,6-bisphosphate. UTP + D-Tagatose 6-phosphate <=> UDP + D-Tagatose 1,6-bisphosphate (R03238, EC 2.7.1.11). Catalysed by 6-phosphofructokinase 1: pfkA.
* D-Tagatose 6-phosphate <=> D-Tagatose 1,6-bisphosphate. ITP + D-Tagatose 6-phosphate <=> IDP + D-Tagatose 1,6-bisphosphate (R03239, EC 2.7.1.11). Catalysed by 6-phosphofructokinase 1: pfkA.
* 4-Aminobutyraldehyde <=> 4-Aminobutanoate. 4-Aminobutyraldehyde + NADP+ + H2O <=> 4-Aminobutanoate + NADPH + H+ (R01986, EC 1.2.1.3). Catalysed by aldehyde dehydrogenase (NAD+): EIB73_00960, EIB73_14005.
* 4-Aminobutyraldehyde <=> 4-Aminobutanoate. 4-Aminobutyraldehyde + NAD+ + H2O <=> 4-Aminobutanoate + NADH + H+ (R02549, EC 1.2.1.3). Catalysed by aldehyde dehydrogenase (NAD+): EIB73_00960, EIB73_14005.
* L-Noradrenaline <=> 3,4-Dihydroxymandelaldehyde. L-Noradrenaline + H2O + Oxygen <=> 3,4-Dihydroxymandelaldehyde + Ammonia + Hydrogen peroxide (R02532, EC 1.4.3.4). Catalysed by monoamine oxidase: EIB73_01380.
* 3,4-Dihydroxymandelaldehyde <=> L-Adrenaline. L-Adrenaline + H2O + Oxygen <=> 3,4-Dihydroxymandelaldehyde + Methylamine + Hydrogen peroxide (R02919, EC 1.4.3.4). Catalysed by monoamine oxidase: EIB73_01380.
* L-Metanephrine <=> 3-Methoxy-4-hydroxyphenylglycolaldehyde. L-Metanephrine + H2O + Oxygen <=> 3-Methoxy-4-hydroxyphenylglycolaldehyde + Hydrogen peroxide + Methylamine (R04894, EC 1.4.3.4). Catalysed by monoamine oxidase: EIB73_01380.
* L-Normetanephrine <=> 3-Methoxy-4-hydroxyphenylglycolaldehyde. L-Normetanephrine + H2O + Oxygen <=> 3-Methoxy-4-hydroxyphenylglycolaldehyde + Ammonia + Hydrogen peroxide (R04893, EC 1.4.3.4). Catalysed by monoamine oxidase: EIB73_01380.
* L-Glutamate 5-semialdehyde <=> L-Glutamate. L-Glutamate 5-semialdehyde + NAD+ + H2O <=> L-Glutamate + NADH + H+ (R00245, EC 1.2.1.88). Catalysed by 1-pyrroline-5-carboxylate dehydrogenase: pruA.
* 3'-Phosphoadenylyl sulfate <=> Adenylyl sulfate. 3'-Phosphoadenylyl sulfate + H2O <=> Adenylyl sulfate + Orthophosphate (R00508, EC 3.1.3.7). Catalysed by bifunctional oligoribonuclease and PAP phosphatase NrnA: EIB73_07580.
* sn-Glycerol 3-phosphate <=> Glycerone phosphate. sn-Glycerol 3-phosphate + NAD+ <=> Glycerone phosphate + NADH + H+ (R00842, EC 1.1.1.94). Catalysed by glycerol-3-phosphate dehydrogenase (NAD(P)+): EIB73_04730.
* sn-Glycerol 3-phosphate <=> Glycerone phosphate. sn-Glycerol 3-phosphate + NADP+ <=> Glycerone phosphate + NADPH + H+ (R00844, EC 1.1.1.94). Catalysed by glycerol-3-phosphate dehydrogenase (NAD(P)+): EIB73_04730.
* 1-Aminocyclopropane-1-carboxylate <=> 2-Oxobutanoate. 1-Aminocyclopropane-1-carboxylate + H2O <=> 2-Oxobutanoate + Ammonia (R00997, EC 3.5.99.7). Catalysed by 1-aminocyclopropane-1-carboxylate deaminase: EIB73_07015.
* Cardiolipin <=> Phosphatidylglycerol. 2 Phosphatidylglycerol <=> Cardiolipin + Glycerol (R07390, EC 2.7.8.-). Catalysed by cardiolipin synthase A/B: cls (EIB73_10265).
* D-Glucose 6-phosphate <=> D-Glucose. ATP + D-Glucose <=> ADP + D-Glucose 6-phosphate (R00299, EC 2.7.1.2). Catalysed by glucokinase: EIB73_02000; glucokinase: EIB73_10000.
* D-Glucose 6-phosphate <=> D-Fructose 6-phosphate (R00771, EC 5.3.1.9). Catalysed by glucose-6-phosphate isomerase: EIB73_11325.
* Glutathione <=> Cys-Gly. Glutathione + H2O <=> Cys-Gly + L-Glutamate (R00494, EC 3.4.19.13). Catalysed by gamma-glutamyltranspeptidase / glutathione hydrolase: ggt (EIB73_01765).
* Cys-Gly <=> Glycine + L-Cysteine. Cys-Gly + H2O <=> L-Cysteine + Glycine (R00899, EC 3.4.11.1, 3.4.11.2, 3.4.13.-). Catalysed by leucyl aminopeptidase: EIB73_02770; aminopeptidase N: EIB73_06685; dipeptidase D: EIB73_01585.
* Glutathione <=> (5-L-Glutamyl)-L-amino acid. Glutathione + L-Amino acid <=> Cys-Gly + (5-L-Glutamyl)-L-amino acid (R01262, EC 2.3.2.2). Catalysed by gamma-glutamyltranspeptidase / glutathione hydrolase: ggt.
* R-S-Glutathione <=> R-S-Cysteinylglycine. R-S-Glutathione + H2O <=> R-S-Cysteinylglycine + L-Glutamate (R03916, EC 2.3.2.2). Catalysed by gamma-glutamyltranspeptidase / glutathione hydrolase: ggt.
* R-S-Cysteinylglycine <=> S-Substituted L-cysteine. R-S-Cysteinylglycine + H2O <=> S-Substituted L-cysteine + Glycine (R04951, EC 3.4.11.1, 3.4.11.2, 3.4.13.-). Catalysed by leucyl aminopeptidase: EIB73_02770; aminopeptidase N: EIB73_06685; dipeptidase D: EIB73_01585.
* Glutathione disulfide <=> Glutathione. Hydrogen peroxide + 2 Glutathione <=> Glutathione disulfide + 2 H2O (R00274, EC 1.11.1.9). Catalysed by glutathione peroxidase: EIB73_02270.
* Peptide <=> L-Proline. Peptide + H2O <=> L-Proline + Peptide (R00135, EC 3.4.11.5). Catalysed by proline iminopeptidase: EIB73_06575.
* L-Asparagine <=> L-Aspartate. L-Asparagine + H2O <=> L-Aspartate + Ammonia (R00485, EC 3.5.1.1). Catalysed by L-asparaginase: EIB73_14615; L-asparaginase / beta-aspartyl-peptidase: EIB73_02065, EIB73_02455.
* L-Asparagine <=> L-Aspartate. ATP + L-Aspartate + L-Glutamine + H2O <=> AMP + Diphosphate + L-Asparagine + L-Glutamate (R00578, EC 6.3.5.4). Catalysed by asparagine synthase (glutamine-hydrolysing): EIB73_14795.
* ITP <=> IMP. ITP + H2O <=> IMP + Diphosphate (R00720, EC 3.6.1.66). Catalysed by XTP/dITP diphosphohydrolase: rdgB.
* ITP <=> IDP. ATP + IDP <=> ADP + ITP (R00722, EC 2.7.4.6). Catalysed by nucleoside-diphosphate kinase: EIB73_02490.
* Ethanol <=> Acetaldehyde. Ethanol + NADP+ <=> Acetaldehyde + NADPH + H+ (R00746, EC 1.1.1.2). Catalysed by alcohol dehydrogenase (NADP+): EIB73_07860.
* Dolichyl phosphate D-mannose <=> GDP-mannose + Dolichyl phosphate. GDP-mannose + Dolichyl phosphate <=> GDP + Dolichyl phosphate D-mannose (R01009, EC 2.4.1.83). Catalysed by dolichol-phosphate mannosyltransferase: EIB73_09625.
* D-Ribose <=> D-Ribose 5-phosphate. ATP + D-Ribose <=> ADP + D-Ribose 5-phosphate (R01051, EC 2.7.1.15). Catalysed by ribokinase: EIB73_08835.
* 2-Oxosuccinamate <=> Oxaloacetate. 2-Oxosuccinamate + H2O <=> Oxaloacetate + Ammonia (R00348, EC 3.5.1.3). Catalysed by omega-amidase: EIB73_11215.
* Acyl-[acyl-carrier protein] <=> trans-2,3-Dehydroacyl-[acyl-carrier protein]. Acyl-[acyl-carrier protein] + NADP+ <=> trans-2,3-Dehydroacyl-[acyl-carrier protein] + NADPH + H+ (R01404, EC 1.3.1.10, 1.3.1.104). Catalysed by enoyl-[acyl-carrier protein] reductase I: EIB73_09495; enoyl-[acyl-carrier protein] reductase III: EIB73_04505.
* Cob(I)alamin <=> Cobamide coenzyme. ATP + Cob(I)alamin <=> Triphosphate + Cobamide coenzyme (R01492, EC 2.5.1.17). Catalysed by cob(I)alamin adenosyltransferase: EIB73_08825.
* Deoxycytidine <=> dCMP. dCMP + H2O <=> Deoxycytidine + Orthophosphate (R01664, EC 3.1.3.5). Catalysed by 5'-nucleotidase: EIB73_00610, EIB73_14395; 5'/3'-nucleotidase: surE.
* Deoxycytidine <=> dCMP. ATP + Deoxycytidine <=> ADP + dCMP (R01666, EC 2.7.1.74). Catalysed by deoxyadenosine/deoxycytidine kinase: EIB73_01695.
* Pyridoxal <=> Pyridoxamine. Pyridoxamine + H2O + Oxygen <=> Pyridoxal + Ammonia + Hydrogen peroxide (R01710, EC 1.4.3.5). Catalysed by pyridoxamine 5'-phosphate oxidase: pdxH.
* Pyridoxal <=> Pyridoxine. Pyridoxine + Oxygen <=> Pyridoxal + Hydrogen peroxide (R01711, EC 1.4.3.5). Catalysed by pyridoxamine 5'-phosphate oxidase: pdxH.
* (R)-S-Lactoylglutathione <=> (R)-Lactate. (R)-S-Lactoylglutathione + H2O <=> Glutathione + (R)-Lactate (R01736, EC 3.1.2.6). Catalysed by hydroxyacylglutathione hydrolase: EIB73_13260.
* Imidazole-4-acetaldehyde <=> Imidazole-4-acetate. Imidazole-4-acetaldehyde + NAD+ + H2O <=> Imidazole-4-acetate + NADH + H+ (R04065, EC 1.2.1.3). Catalysed by aldehyde dehydrogenase (NAD+): EIB73_00960, EIB73_14005.
* N-Methylhistamine <=> Methylimidazole acetaldehyde. N-Methylhistamine + H2O + Oxygen <=> Methylimidazole acetaldehyde + Ammonia + Hydrogen peroxide (R04674, EC 1.4.3.4). Catalysed by monoamine oxidase: EIB73_01380.
* Nicotinamide-beta-riboside <=> Nicotinamide. Nicotinamide-beta-riboside + Orthophosphate <=> Nicotinamide + alpha-D-Ribose 1-phosphate (R02294, EC 2.4.2.1). Catalysed by purine-nucleoside phosphorylase: EIB73_07825; purine-nucleoside phosphorylase: deoD.
* Nicotinamide-beta-riboside <=> Nicotinamide D-ribonucleotide. Nicotinamide D-ribonucleotide + H2O <=> Nicotinamide-beta-riboside + Orthophosphate (R02323, EC 3.1.3.5). Catalysed by 5'-nucleotidase: EIB73_00610, EIB73_14395; 5'/3'-nucleotidase: surE.
* Nicotinamide D-ribonucleotide <=> NAD+. ATP + Nicotinamide D-ribonucleotide <=> Diphosphate + NAD+ (R00137, EC 2.7.7.18). Catalysed by nicotinate-nucleotide adenylyltransferase: EIB73_12745.
* Deoxycytidine <=> Deoxyuridine. Deoxycytidine + H2O <=> Deoxyuridine + Ammonia (R02485, EC 3.5.4.5). Catalysed by cytidine deaminase: cdd.
* Deoxyuridine <=> dUMP. ATP + Deoxyuridine <=> ADP + dUMP (R02099, EC 2.7.1.21). Catalysed by thymidine kinase: EIB73_10365.
* Deoxyuridine <=> dUMP. dUMP + H2O <=> Deoxyuridine + Orthophosphate (R02102, EC 3.1.3.5). Catalysed by 5'-nucleotidase: EIB73_00610, EIB73_14395; 5'/3'-nucleotidase: surE.
* Deoxyuridine <=> Uracil. Deoxyuridine + Orthophosphate <=> Uracil + 2-Deoxy-D-ribose 1-phosphate (R02484, EC 2.4.2.3, 2.4.2.1). Catalysed by uridine phosphorylase: EIB73_09480; purine-nucleoside phosphorylase: EIB73_07825; purine-nucleoside phosphorylase: deoD.
* beta-D-Fructose 6-phosphate <=> alpha-D-Glucose 6-phosphate. alpha-D-Glucose 6-phosphate <=> beta-D-Fructose 6-phosphate (R02740, EC 5.3.1.9). Catalysed by glucose-6-phosphate isomerase: EIB73_11325.
* 2-Deoxy-D-ribose 5-phosphate <=> D-Glyceraldehyde 3-phosphate. 2-Deoxy-D-ribose 5-phosphate <=> D-Glyceraldehyde 3-phosphate + Acetaldehyde (R01066, EC 4.1.2.4). Catalysed by deoxyribose-phosphate aldolase: deoC (EIB73_14000).
* 2-Deoxy-D-ribose 5-phosphate <=> Deoxyribose. 2-Deoxy-D-ribose 5-phosphate + ADP <=> Deoxyribose + ATP (R02750, EC 2.7.1.15). Catalysed by ribokinase: EIB73_08835.
* 3-Oxoacyl-[acyl-carrier protein] <=> (3R)-3-Hydroxyacyl-[acyl-carrier protein]. (3R)-3-Hydroxyacyl-[acyl-carrier protein] + NADP+ <=> 3-Oxoacyl-[acyl-carrier protein] + NADPH + H+ (R02767, EC 1.1.1.100). Catalysed by 3-oxoacyl-[acyl-carrier protein] reductase: EIB73_01825, fabG.
* (3R)-3-Hydroxyacyl-[acyl-carrier protein] <=> trans-2,3-Dehydroacyl-[acyl-carrier protein]. (3R)-3-Hydroxyacyl-[acyl-carrier protein] <=> trans-2,3-Dehydroacyl-[acyl-carrier protein] + H2O (R10208, EC 4.2.1.59). Catalysed by 3-hydroxyacyl-[acyl-carrier-protein] dehydratase: EIB73_04510; UDP-3-O-[3-hydroxymyristoyl] N-acetylglucosamine deacetylase / 3-hydroxyacyl-[acyl-carrier-protein] dehydratase: EIB73_13705.
* UDP-N-acetylmuramoyl-L-alanine <=> UDP-N-acetylmuramoyl-L-alanyl-D-glutamate. ATP + UDP-N-acetylmuramoyl-L-alanine + D-Glutamate <=> ADP + Orthophosphate + UDP-N-acetylmuramoyl-L-alanyl-D-glutamate (R02783, EC 6.3.2.9). Catalysed by UDP-N-acetylmuramoylalanine--D-glutamate ligase: murD (EIB73_10060).
* UDP-N-acetylmuramoyl-L-alanyl-gamma-D-glutamyl-L-lysine <=> UDPMurNAc(oyl-L-Ala-D-gamma-Glu-L-Lys-D-Ala-D-Ala). ATP + UDP-N-acetylmuramoyl-L-alanyl-gamma-D-glutamyl-L-lysine + D-Alanyl-D-alanine <=> ADP + Orthophosphate + UDPMurNAc(oyl-L-Ala-D-gamma-Glu-L-Lys-D-Ala-D-Ala) (R04573, EC 6.3.2.10). Catalysed by Alr-MurF fusion protein: EIB73_10370; UDP-N-acetylmuramoyl-tripeptide--D-alanyl-D-alanine ligase: murF.
* UDPMurNAc(oyl-L-Ala-D-gamma-Glu-L-Lys-D-Ala-D-Ala) <=> MurAc(oyl-L-Ala-D-gamma-Glu-L-Lys-D-Ala-D-Ala)-diphospho-undecaprenol. UDPMurNAc(oyl-L-Ala-D-gamma-Glu-L-Lys-D-Ala-D-Ala) + di-trans,poly-cis-Undecaprenyl phosphate <=> UMP + MurAc(oyl-L-Ala-D-gamma-Glu-L-Lys-D-Ala-D-Ala)-diphospho-undecaprenol (R05629, EC 2.7.8.13). Catalysed by phospho-N-acetylmuramoyl-pentapeptide-transferase: EIB73_10055.
* MurAc(oyl-L-Ala-D-gamma-Glu-L-Lys-D-Ala-D-Ala)-diphospho-undecaprenol <=> Undecaprenyl-diphospho-N-acetylmuramoyl-(N-acetylglucosamine)-L-alanyl-gamma-D-glutamyl-L-lysyl-D-alanyl-D-alanine. MurAc(oyl-L-Ala-D-gamma-Glu-L-Lys-D-Ala-D-Ala)-diphospho-undecaprenol + UDP-N-acetyl-alpha-D-glucosamine <=> Undecaprenyl-diphospho-N-acetylmuramoyl-(N-acetylglucosamine)-L-alanyl-gamma-D-glutamyl-L-lysyl-D-alanyl-D-alanine + UDP (R05662, EC 2.4.1.227). Catalysed by UDP-N-acetylglucosamine--N-acetylmuramyl-(pentapeptide) pyrophosphoryl-undecaprenol N-acetylglucosamine transferase: murG.
* XTP <=> Xanthosine 5'-phosphate. XTP + H2O <=> Xanthosine 5'-phosphate + Diphosphate (R02720, EC 3.6.1.66). Catalysed by XTP/dITP diphosphohydrolase: rdgB.
* 5-Hydroxyindoleacetaldehyde <=> Serotonin. Serotonin + H2O + Oxygen <=> 5-Hydroxyindoleacetaldehyde + Ammonia + Hydrogen peroxide (R02908, EC 1.4.3.4). Catalysed by monoamine oxidase: EIB73_01380.
* Pantetheine <=> Pantetheine 4'-phosphate. ATP + Pantetheine <=> ADP + Pantetheine 4'-phosphate (R02971, EC 2.7.1.33). Catalysed by type III pantothenate kinase: EIB73_10610.
* UDP-N-acetylmuramoyl-L-alanine <=> UDP-N-acetylmuramate. ATP + UDP-N-acetylmuramate + L-Alanine <=> ADP + Orthophosphate + UDP-N-acetylmuramoyl-L-alanine (R03193, EC 6.3.2.8). Catalysed by UDP-N-acetylmuramate--alanine ligase: EIB73_10075, EIB73_10355.
* 4-Trimethylammoniobutanal <=> 4-Trimethylammoniobutanoate. 4-Trimethylammoniobutanal + NAD+ + H2O <=> 4-Trimethylammoniobutanoate + NADH + H+ (R03283, EC 1.2.1.3). Catalysed by aldehyde dehydrogenase (NAD+): EIB73_00960, EIB73_14005.
* 3'-AMP <=> Adenosine. 3'-AMP + H2O <=> Adenosine + Orthophosphate (R01562, EC 3.1.3.6). Catalysed by 5'/3'-nucleotidase: surE.
* 3'-UMP <=> Uridine. 3'-UMP + H2O <=> Uridine + Orthophosphate (R01877, EC 3.1.3.6). Catalysed by 5'/3'-nucleotidase: surE.
* Carbamate <=> Carbamoyl phosphate. ATP + Carbamate <=> ADP + Carbamoyl phosphate (R01395, EC 6.3.5.5). Catalysed by carbamoyl-phosphate synthase large subunit: EIB73_04420; carbamoyl-phosphate synthase small subunit: EIB73_04430.
* D-Allose 6-phosphate <=> D-Allulose 6-phosphate (R09030, EC 5.3.1.6). Catalysed by ribose 5-phosphate isomerase B: EIB73_03090, rpiB.
* L-Selenocysteine <=> L-Alanine + Hydrogen selenide. L-Selenocysteine + Reduced acceptor <=> Hydrogen selenide + L-Alanine + Acceptor (R03599, EC 4.4.1.16). Catalysed by cysteine desulfurase / selenocysteine lyase: EIB73_10905.
* Glutaminyl-tRNA <=> L-Glutamine. ATP + L-Glutamine + tRNA(Gln) <=> AMP + Diphosphate + Glutaminyl-tRNA (R03652, EC 6.1.1.18). Catalysed by glutaminyl-tRNA synthetase: EIB73_13765.
* Aminoacetone <=> Methylglyoxal. Aminoacetone + H2O + Oxygen <=> Methylglyoxal + Ammonia + Hydrogen peroxide (R02529, EC 1.4.3.4). Catalysed by monoamine oxidase: EIB73_01380.
* L-Glutamyl-tRNA(Gln) <=> L-Glutamate. ATP + L-Glutamate + tRNA(Gln) <=> AMP + Diphosphate + L-Glutamyl-tRNA(Gln) (R03651, EC 6.1.1.24). Catalysed by nondiscriminating glutamyl-tRNA synthetase: EIB73_07600.
* 3'-CMP <=> Cytidine. 3'-CMP + H2O <=> Cytidine + Orthophosphate (R02370, EC 3.1.3.6). Catalysed by 5'/3'-nucleotidase: surE.
* (2S,3S)-3-Hydroxy-2-methylbutanoyl-CoA <=> 2-Methylacetoacetyl-CoA. (2S,3S)-3-Hydroxy-2-methylbutanoyl-CoA + NAD+ <=> 2-Methylacetoacetyl-CoA + NADH + H+ (R04203, EC 1.1.1.35). Catalysed by 3-hydroxyacyl-CoA dehydrogenase: EIB73_05985.
* 5-Hydroxyindoleacetaldehyde <=> 5-Hydroxyindoleacetate. 5-Hydroxyindoleacetaldehyde + NAD+ + H2O <=> 5-Hydroxyindoleacetate + H+ + NADH (R04903, EC 1.2.1.3). Catalysed by aldehyde dehydrogenase (NAD+): EIB73_00960, EIB73_14005.
* 5-Hydroxykynurenamine <=> 4,6-Dihydroxyquinoline. 5-Hydroxykynurenamine + H2O + Oxygen <=> 4,6-Dihydroxyquinoline + Ammonia + Hydrogen peroxide + H2O (R04908, EC 1.4.3.4). Catalysed by monoamine oxidase: EIB73_01380.
* Se-Methyl-L-selenocysteine <=> Methaneselenol. Se-Methyl-L-selenocysteine + H2O <=> Pyruvate + Ammonia + Methaneselenol (R09366, EC 4.4.1.1). Catalysed by cystathionine gamma-lyase: EIB73_06765.
* L-Selenomethionine <=> Methaneselenol. L-Selenomethionine + H2O <=> Methaneselenol + Ammonia + 2-Oxobutanoate (R04770, EC 4.4.1.1, 4.4.1.11). Catalysed by cystathionine gamma-lyase: EIB73_06765; methionine-gamma-lyase: EIB73_06240.
* L-Selenomethionine <=> Selenomethionyl-tRNA(Met). ATP + L-Selenomethionine + tRNA(Met) <=> AMP + Diphosphate + Selenomethionyl-tRNA(Met) (R04773, EC 6.1.1.10). Catalysed by methionyl-tRNA synthetase: EIB73_00040.
* Guanosine 3'-phosphate <=> Guanosine. Guanosine 3'-phosphate + H2O <=> Guanosine + Orthophosphate (R02148, EC 3.1.3.6). Catalysed by 5'/3'-nucleotidase: surE.
* trans-3-Chloroacrylic acid <=> trans-3-Chloroallyl aldehyde. trans-3-Chloroallyl aldehyde + H2O <=> trans-3-Chloroacrylic acid + 2 H+ (R05237, EC 1.2.1.3). Catalysed by aldehyde dehydrogenase (NAD+): EIB73_00960, EIB73_14005.
* cis-3-Chloroacrylic acid <=> cis-3-Chloroallyl aldehyde. cis-3-Chloroallyl aldehyde + H2O <=> cis-3-Chloroacrylic acid + 2 H+ (R05238, EC 1.2.1.3). Catalysed by aldehyde dehydrogenase (NAD+): EIB73_00960, EIB73_14005.
* Chloroacetic acid <=> Chloroacetaldehyde. Chloroacetaldehyde + NAD+ + H2O <=> Chloroacetic acid + NADH + H+ (R05286, EC 1.2.1.3). Catalysed by aldehyde dehydrogenase (NAD+): EIB73_00960, EIB73_14005.
* Chloroacetic acid <=> Glycolate. Chloroacetic acid + H2O <=> Glycolate + Hydrochloric acid (R05287, EC 3.8.1.2). Catalysed by 2-haloacid dehalogenase: EIB73_01410.
* L-Allothreonine <=> Glycine. L-Allothreonine <=> Glycine + Acetaldehyde (R06171, EC 4.1.2.48). Catalysed by threonine aldolase: EIB73_09505.
* (R)-Lipoate <=> Lipoyl-AMP. ATP + (R)-Lipoate <=> Diphosphate + Lipoyl-AMP (R07770, EC 6.3.1.20). Catalysed by lipoate---protein ligase: EIB73_13525.
* (S)-2-Aminobutanoate <=> 2-Oxobutanoate. (S)-2-Aminobutanoate + 2-Oxoglutarate <=> 2-Oxobutanoate + L-Glutamate (R10991, EC 2.6.1.42). Catalysed by branched-chain amino acid aminotransferase: EIB73_02535, EIB73_09925.
* (R)-Lipoate <=> Enzyme N6-(lipoyl)lysine. ATP + (R)-Lipoate + [Lipoyl-carrier protein]-L-lysine <=> Protein N6-(lipoyl)lysine + AMP + Diphosphate (R11143, EC 6.3.1.20). Catalysed by lipoate---protein ligase: EIB73_13525.
* H. pylori KDO2-lipid IVA <=> Stearoyl-KDO2-lipid IVA. Octadecanoyl-[acyl-carrier protein] + H. pylori KDO2-lipid IVA <=> Stearoyl-KDO2-lipid IVA + Acyl-carrier protein (R12193, EC 2.3.1.-). Catalysed by Kdo2-lipid IVA lauroyltransferase/acyltransferase: EIB73_00950.
* (R)-Lipoate <=> Lipoylprotein. ATP + (R)-Lipoate + Glycine cleavage system H <=> Lipoylprotein + AMP + Diphosphate (R12433, EC 6.3.1.20). Catalysed by lipoate---protein ligase: EIB73_13525.
* Dihydrolipoate <=> Dihydrolipoyl-AMP. ATP + Dihydrolipoate <=> Dihydrolipoyl-AMP + Diphosphate (R12434). Catalysed by lipoate---protein ligase: EIB73_13525.
* Acyl-[acyl-carrier protein] + Malonyl-[acyl-carrier protein] <=> 3-Oxoacyl-[acyl-carrier protein] + CO2 + Acyl-carrier protein (R02768, EC 2.3.1.179, 2.3.1.41). Catalysed by 3-oxoacyl-[acyl-carrier-protein] synthase I: EIB73_04515; 3-oxoacyl-[acyl-carrier-protein] synthase II: fabF.

## Other genes on the map
* EIB73_14165: cytochrome oxidase subunit I [K00404; EC 7.1.1.9]
* EIB73_14170: cytochrome-c oxidase [K00405]
* EIB73_11415: cytochrome C [K00406]
* EIB73_11420: CcoQ/FixQ family Cbb3-type cytochrome c oxidase assembly chaperone [K00407]
* EIB73_06215: acyl-CoA desaturase [K00507; EC 1.14.19.1]
* atpB (EIB73_01125): ATP synthase F0 subunit A [K02108]
* atpF (EIB73_01135): ATP synthase F0 subunit B [K02109]
* EIB73_01130: hypothetical protein [K02110]
* EIB73_01145: F0F1 ATP synthase subunit alpha [K02111; EC 7.1.2.2, 7.2.2.1]
* EIB73_02905: F0F1 ATP synthase subunit beta [K02112; EC 7.1.2.2, 7.2.2.1]
* atpH (EIB73_01140): ATP synthase F1 subunit delta [K02113]
* EIB73_02900: F0F1 ATP synthase subunit epsilon [K02114]
* atpG (EIB73_01150): ATP synthase F1 subunit gamma [K02115]
* EIB73_10045: peptidoglycan glycosyltransferase [K03587; EC 3.4.16.4]
* EIB73_03520: monofunctional biosynthetic peptidoglycan transglycosylase [K03814; EC 2.4.99.28]
* EIB73_13980: NAD(P)/FAD-dependent oxidoreductase [K03885; EC 1.6.5.9]
* EIB73_10550: peptidoglycan glycosyltransferase [K05366; EC 2.4.99.28, 3.4.16.4]
* EIB73_10645: peptidoglycan glycosyltransferase [K05515; EC 3.4.16.4]
* dacB (EIB73_01020): D-alanyl-D-alanine carboxypeptidase/D-alanyl-D-alanine-endopeptidase [K07259; EC 3.4.16.4, 3.4.21.-]
* dacB (EIB73_01660): D-alanyl-D-alanine carboxypeptidase/D-alanyl-D-alanine-endopeptidase [K07259; EC 3.4.16.4, 3.4.21.-]
* EIB73_07415: cytochrome C [K08738]
* ccoN (EIB73_11425): cytochrome-c oxidase, cbb3-type subunit I [K15862; EC 7.1.1.9]

This pathway is Metabolic pathways - Kaistella carnis.
KEGG pathway ccas01100

## Modules complete in this genome
* Valine/isoleucine biosynthesis, pyruvate => valine / 2-oxobutanoate => isoleucine (M00019)
* Cysteine biosynthesis, serine => cysteine (M00021)
* Tryptophan biosynthesis, chorismate => tryptophan (M00023)
* C10-C20 isoprenoid biosynthesis, bacteria (M00364)
* Histidine biosynthesis, PRPP => histidine (M00026)
* De novo purine biosynthesis, PRPP + glutamine => IMP (M00048)
* Adenine ribonucleotide biosynthesis, IMP => ADP,ATP (M00049)
* Guanine ribonucleotide biosynthesis, IMP => GDP,GTP (M00050)
* Pyrimidine ribonucleotide biosynthesis, UMP => UDP/UTP,CDP/CTP (M00052)
* Cytochrome c oxidase, cbb3-type (M00156)
* Deoxyribonucleotide biosynthesis, ADP/GDP/CDP/UDP => dATP/dGTP/dCTP/dUTP (M00053)
* beta-Oxidation, acyl-CoA synthesis (M00086)
* CMP-KDO biosynthesis, ribulose-5P => CMP-KDO (M00063)
* Cysteine biosynthesis, homocysteine + serine => cysteine (M00338)
* Histidine degradation, histidine => N-formiminoglutamate => glutamate (M00045)
* Citrate cycle, first carbon oxidation, oxaloacetate => 2-oxoglutarate (M00010)
* Citrate cycle, second carbon oxidation, 2-oxoglutarate => oxaloacetate (M00011)
* Glyoxylate cycle (M00012)
* Glycolysis, core module involving three-carbon compounds (M00002)
* Gluconeogenesis, oxaloacetate => fructose-6P (M00003)
* Pentose phosphate pathway (Pentose phosphate cycle) (M00004)
* PRPP biosynthesis, ribose-5P => PRPP (M00005)
* Pentose phosphate pathway, oxidative phase, glucose-6P => ribulose-5P (M00006)
* Glycolysis (Embden-Meyerhof pathway), glucose => pyruvate (M00001)
* NAD biosynthesis, aspartate => quinolinate => NAD (M00115)
* Pentose phosphate pathway, non-oxidative phase, fructose-6P => ribose-5P (M00007)
* Citrate cycle (TCA cycle, Krebs cycle) (M00009)
* Coenzyme A biosynthesis, pantothenate => CoA (M00120)
* Lycopene biosynthesis, geranylgeranyl-PP => lycopene (M00097)
* Glycine cleavage system (M00621)
* Isoleucine biosynthesis, threonine => 2-oxobutanoate => isoleucine (M00570)
* F-type ATPase, prokaryotes and chloroplasts (M00157)
* Fatty acid biosynthesis, initiation (M00082)
* Fatty acid biosynthesis, elongation (M00083)
* CAM (Crassulacean acid metabolism), dark (M00168)
* Pyruvate oxidation, pyruvate => acetyl-CoA (M00307)
* Phosphatidylethanolamine (PE) biosynthesis, PA => PS => PE (M00093)
* dTDP-L-Rha biosynthesis, Glc-1P => dTDP-L-Rha (M00793)
* Glycogen biosynthesis, glucose-1P => glycogen/starch (M00854)
* Lipoic acid biosynthesis, plants and bacteria, octanoyl-ACP => dihydrolipoyl-E2/H (M00881)
* Proline degradation, proline => glutamate (M00970)
* Proline metabolism (M00972)
* UDP-GalNAcA biosynthesis, UDP-GlcNAc => UDP-GalNAcA (M01036)
* UDP-GlcA/GalA biosynthesis, UDP-Glc => UDP-GlcA => UDP-GalA (M00999)
* Zeaxanthin biosynthesis, lycopene => beta-carotene => zeaxanthin (M01045)
* GDP-Man biosynthesis, Fru-6P => GDP-Man (M01000)

## Related pathways
* Glycolysis / Gluconeogenesis; Citrate cycle (TCA cycle); Pentose phosphate pathway; Pentose and glucuronate interconversions; Fructose and mannose metabolism; Galactose metabolism; Ascorbate and aldarate metabolism; Fatty acid biosynthesis; Fatty acid elongation; Fatty acid degradation; Steroid biosynthesis; Ubiquinone and other terpenoid-quinone biosynthesis; Oxidative phosphorylation; Arginine biosynthesis; Purine metabolism; Pyrimidine metabolism; Alanine, aspartate and glutamate metabolism; Glycine, serine and threonine metabolism; Monobactam biosynthesis; Cysteine and methionine metabolism; Valine, leucine and isoleucine degradation; Valine, leucine and isoleucine biosynthesis; Lysine biosynthesis; Lysine degradation; Arginine and proline metabolism; Histidine metabolism; Tyrosine metabolism; Phenylalanine metabolism; Benzoate degradation; Tryptophan metabolism; Phenylalanine, tyrosine and tryptophan biosynthesis; Novobiocin biosynthesis; beta-Alanine metabolism; Taurine and hypotaurine metabolism; Selenocompound metabolism; Cyanoamino acid metabolism; D-Amino acid metabolism; Glutathione metabolism; Starch and sucrose metabolism; Amino sugar and nucleotide sugar metabolism; Streptomycin biosynthesis; Polyketide sugar unit biosynthesis; Acarbose and validamycin biosynthesis; Lipopolysaccharide biosynthesis; O-Antigen nucleotide sugar biosynthesis; O-Antigen repeat unit biosynthesis; Exopolysaccharide biosynthesis; Peptidoglycan biosynthesis; Teichoic acid biosynthesis; Glycerolipid metabolism; Glycerophospholipid metabolism; alpha-Linolenic acid metabolism; Pyruvate metabolism; Chloroalkane and chloroalkene degradation; Glyoxylate and dicarboxylate metabolism; Propanoate metabolism; Styrene degradation; Butanoate metabolism; C5-Branched dibasic acid metabolism; One carbon pool by folate; Methane metabolism; Thiamine metabolism; Riboflavin metabolism; Vitamin B6 metabolism; Nicotinate and nicotinamide metabolism; Pantothenate and CoA biosynthesis; Biotin metabolism; Lipoic acid metabolism; Folate biosynthesis; Porphyrin metabolism; Terpenoid backbone biosynthesis; Carotenoid biosynthesis; Pinene, camphor and geraniol degradation; Nitrogen metabolism; Sulfur metabolism; Biosynthesis of unsaturated fatty acids
